Glycine, serine and threonine metabolism in an organism or community that the file does not name
Subsystem of SRR9274739.asm1 (Gibbons-Lab/2021_microbiome_course_data), a genome-scale metabolic model of an organism or community that the file does not name. It holds 9 reactions and 10 genes.
The model file names no subsystems; reactions are grouped by the subsystem or pathway that their identifiers have in BiGG, VMH, KEGG or MetaCyc, so a group may be only a fragment of its pathway.

reaction | equation | compartment | EC | gene rule | PMID
CHOLD3 | Choline + NADP+ → Betaine aldehyde + H+ + NADPH | cytosol | - | k141_165_25 | -
Betaine-aldehyde dehydrogenase | Betaine aldehyde + H2O + NAD+ → Glycine betaine + 2 H+ + NADH | cytosol | 1.2.1.8 | k141_151_38 | -
DABAAT | L-2,4-Diaminobutanoate + 2-Oxoglutarate + H+ → L-Aspartate 4-semialdehyde + L-Glutamate | cytosol | 2.6.1.76 | k141_88_75 | -
Glycine-cleavage complex | Glycine + H+ + Lipoylprotein S2X → S Aminomethyldihydrolipoylprotein CH6NS2X + CO2 | cytosol | 1.4.4.2 | k141_135_10 or (k141_135_10 and k141_30_9) or (k141_135_10 and k141_42_29 and k141_49_12) | -
2-Oxobutanoate dehydrogenase, cytosolic | 2-Oxobutanoate + CoA + NAD+ → CO2 + NADH + Propanoyl-CoA | cytosol | - | k141_49_12 | -
SERDA | L-Serine → 2-aminoprop-2-enoate + H2O + H+ | cytosol | - | k141_27_10 | -
APDH | 2-aminoprop-2-enoate + H2O + H+ → Ammonium + Pyruvate | cytosol | - | - | -
Serine racemase | L-Serine ⇌ D-Serine | cytosol | 5.1.1.10, 5.1.1.18 | k141_151_56 | -
L-serine ammonia-lyase | L-Serine → H+ + Ammonia + Pyruvate | cytosol | 4.3.1.15, 4.3.1.17, 4.3.1.19 | k141_5_51 | -